One subsystem of SRR9220153.asm1 (Gibbons-Lab/2021_microbiome_course_data), a genome-scale metabolic model of an organism or community that the file does not name: 32 reactions and 62 genes.
The model file names no subsystems; reactions are grouped by the subsystem or pathway that their identifiers have in BiGG, VMH, KEGG or MetaCyc, so a group may be only a fragment of its pathway.

1. 6-phospho-beta-glucosidase, EC 3.2.1.86
   H2O + Salicin 6-phosphate ⇌ 2-(Hydroxymethyl)phenol + D-Glucose 6-phosphate  (cytosol)
   Genes: k141_78_24

2. Glucose-6-phosphate phosphatase, EC 3.1.3.58, 3.1.3.9
   D-Glucose 6-phosphate + H2O → D-Glucose + Phosphate  (cytosol)
   Genes: k141_111_106 or k141_117_58 or k141_294_57

3. GalMr_2
   Alpha D-glucose ⇌ D-Glucose  (cytosol)

4. Hexokinase (D-glucose:ATP), EC 2.7.1.1, 2.7.1.2
   ATP + D-Glucose → ADP + D-Glucose 6-phosphate + H+  (cytosol)
   Genes: k141_196_13 or k141_231_25 or k141_62_6

5. Glucose-6-phosphate isomerase, EC 5.3.1.9
   D-Glucose 6-phosphate ⇌ D-Fructose 6-phosphate  (cytosol)
   Genes: k141_260_2

6. Fructose 6-phosphate aldolase, EC 4.1.2
   D-Fructose 6-phosphate ⇌ Dihydroxyacetone + Glyceraldehyde 3-phosphate  (cytosol)
   Genes: k141_11_52 or k141_294_54

7. Fructose-bisphosphate aldolase, EC 4.1.2.13
   D-Fructose 1,6-bisphosphate ⇌ Dihydroxyacetone phosphate + Glyceraldehyde 3-phosphate  (cytosol)
   Genes: k141_107_41 or k141_165_13 or k141_233_3 or k141_245_4 or k141_299_7 or k141_55_82

8. Triose-phosphate isomerase, EC 5.3.1.1
   Dihydroxyacetone phosphate ⇌ Glyceraldehyde 3-phosphate  (cytosol)
   Genes: k141_11_21 or k141_233_4

9. Glyceraldehyde-3-phosphate dehydrogenase, EC 1.2.1.12, 1.2.1.59
   Glyceraldehyde 3-phosphate + NAD+ + Phosphate ⇌ 3-Phospho-D-glyceroyl phosphate + H+ + NADH  (cytosol)
   Genes: k141_233_5 or k141_55_88 or k141_6_10

10. Glyceraldehyde-3-phosphate dehydrogenase (NAD(P)+) (phosphorylating), EC 1.2.1.13, 1.2.1.59
   3-Phospho-D-glyceroyl phosphate + H+ + NADPH → Glyceraldehyde 3-phosphate + NADP+ + Phosphate  (cytosol)
   Genes: k141_233_5 or k141_6_10

11. GD3P2
   Glyceraldehyde 3-phosphate + H2O + NADP+ → 3-Phospho-D-glycerate + 2 H+ + NADPH  (cytosol)
   Genes: k141_118_12

12. Phosphoglycerate kinase, EC 2.7.2.3
   3-Phospho-D-glycerate + ATP ⇌ 3-Phospho-D-glyceroyl phosphate + ADP  (cytosol)
   Genes: k141_233_4

13. Phosphoglycerate mutase, EC 5.4.2.1, 5.4.2.11, 5.4.2.12
   D-Glycerate 2-phosphate ⇌ 3-Phospho-D-glycerate  (cytosol)
   Genes: k141_149_16 or k141_294_127 or k141_299_51

14. Glucose 6 phosphate isomerase, EC 5.3.1.9
   Beta D glucose 6 phosphate ⇌ D-Fructose 6-phosphate  (cytosol)
   Genes: k141_260_2

15. Phosphofructokinase, EC 2.7.1.11
   ATP + D-Fructose 6-phosphate → ADP + D-Fructose 1,6-bisphosphate + H+  (cytosol)
   Genes: k141_11_18 or k141_55_32 or (k141_11_18 and k141_55_32)

16. Fructose-bisphosphatase, EC 3.1.3.11
   D-Fructose 1,6-bisphosphate + H2O → D-Fructose 6-phosphate + Phosphate  (cytosol)
   Genes: k141_11_27 or k141_219_20 or k141_21_18 or k141_225_12 or k141_233_13 or k141_295_12

17. Glucose-6-phosphateisomerase,glycosome
   Alpha-D-glucose 6 phosphate ⇌ D-Fructose 6-phosphate  (cytosol)
   Genes: k141_260_2

18. Alcohol dehydrogenase (ethanol, NADP), EC 1.1.1.1, 1.1.1.184, 1.1.1.2, 1.1.1.21, 1.1.1.71
   Ethanol + NADP+ ⇌ Acetaldehyde + H+ + NADPH  (cytosol)
   Genes: k141_122_24 or k141_171_10 or k141_243_23 or k141_295_24 or k141_92_5

19. Enolase, EC 4.2.1.11
   D-Glycerate 2-phosphate ⇌ H2O + Phosphoenolpyruvate  (cytosol)
   Genes: k141_292_97

20. Pyruvate kinase, EC 2.7.1.40
   ADP + H+ + Phosphoenolpyruvate → ATP + Pyruvate  (cytosol)
   Genes: k141_213_71 or k141_231_49 or k141_253_20

21. L-lactate dehydrogenase, EC 1.1.1.27
   L-Lactate + NAD+ ⇌ H+ + NADH + Pyruvate  (cytosol)
   Genes: k141_165_38 or k141_299_58

22. Pyruvate dehydrogenase, EC 1.2.1.51, 1.2.4.1, 1.8.1.4, 2.3.1.12
   CoA + NAD+ + Pyruvate → Acetyl-CoA + CO2 + NADH  (cytosol)
   Genes: k141_285_21 or (k141_207_28 and k141_285_23) or (k141_228_3 and k141_285_22) or (k141_285_21 and k141_285_22) or (k141_207_28 and k141_228_3 and k141_285_23) or (k141_285_21 and k141_285_22 and k141_285_23)

23. Pyruvate-ferredoxin oxidoreductase, EC 1.2.7.1, 1.2.7.11
   CoA + 2 Oxidized ferredoxin + Pyruvate → Acetyl-CoA + CO2 + 2 Reduced ferredoxin + H+  (cytosol)
   Genes: k141_212_7

24. Phosphoenolpyruvate synthase, EC 2.7.9.2
   ATP + H2O + Pyruvate → AMP + 2 H+ + Phosphoenolpyruvate + Phosphate  (cytosol)
   Genes: k141_55_12

25. Glucose-1-phosphatase, EC 3.1.3.10
   D-Glucose 1-phosphate + H2O → D-Glucose + Phosphate  (cytosol)
   Genes: k141_111_106 or k141_225_12 or k141_243_19

26. Glucose-1-phosphatase, EC 3.1.3.10
   D-Glucose 1-phosphate + H2O → D-Glucose + Phosphate  (periplasm)
   Genes: k141_231_132 or k141_241_35

27. Glycine-cleavage complex, EC 1.8.1.4
   Dihydrolipolprotein H2S2X + NAD+ → H+ + Lipoylprotein S2X + NADH  (cytosol)
   Genes: k141_228_3 or k141_285_21 or (k141_11_69 and k141_285_21) or (k141_285_21 and k141_78_22 and k141_78_23)

28. Glucose-1-phosphate adenylyltransferase, EC 2.7.7.27
   ATP + D-Glucose 1-phosphate + H+ → ADPglucose + Diphosphate  (cytosol)
   Genes: k141_214_89 or k141_39_3

29. Glucokinase/hexokinase (glc-A)
   ATP + Alpha D-glucose → ADP + Alpha-D-glucose 6 phosphate + H+  (cytosol)
   Genes: k141_231_25

30. Phosphoenolpyruvate carboxykinase (GTP), EC 4.1.1.32
   GTP + Oxaloacetate → CO2 + GDP + Phosphoenolpyruvate  (cytosol)
   Genes: k141_214_60

31. 1,4-alpha-glucan branching enzyme (glycogen -> bglycogen), EC 2.4.1.18
   Glycogen C6H10O5 → Branching glycogen  (cytosol)
   Genes: k141_214_91

32. Glycogen debranching enzyme (bglycogen -> glycogen), EC 2.4.1.18
   Branching glycogen → Glycogen C6H10O5  (cytosol)
   Genes: k141_214_90

Genes: k141_78_24, k141_122_24, k141_171_10, k141_243_23, k141_295_24, k141_92_5, k141_292_97, k141_11_52, k141_294_54, k141_107_41, k141_165_13, k141_233_3, k141_245_4, k141_299_7, k141_55_82, k141_11_27, k141_219_20, k141_21_18, k141_225_12, k141_233_13, k141_295_12, k141_111_106, k141_243_19, k141_231_132, k141_241_35, k141_260_2, k141_117_58, k141_294_57, k141_233_5, k141_55_88, k141_6_10, k141_228_3, k141_285_21, k141_11_69, k141_78_22, k141_78_23, k141_118_12, k141_214_91, k141_214_90, k141_214_89, k141_39_3, k141_231_25, k141_196_13, k141_62_6, k141_165_38, k141_299_58, k141_207_28, k141_285_23, k141_285_22, k141_214_60, k141_11_18, k141_55_32, k141_233_4, k141_149_16, k141_294_127, k141_299_51, k141_212_7, k141_55_12, k141_213_71, k141_231_49, k141_253_20, k141_11_21

Subsystem: Glycolysis / Gluconeogenesis